De Novo Triacylglycerol Biosynthesis TG(20:0/a-13:0/i-19:0) (SMP0101983, PW103023)

Organism: Mus musculus
Category: Metabolic
Propagated by homology from PW034851

Description
A triglyceride (TG, triacylglycerol, TAG, or triacylglyceride) is an ester derived from glycerol and three fatty acids. Triglycerides are the main constituents of body fat in humans and other animals, as well as vegetable fat. They are also present in the blood to enable the bidirectional transference of adipose fat and blood glucose from the liver, and are a major component of human skin oils (Wikipedia). De novo biosynthesis of triglycerides is also known as the phosphatidic acid pathway, and it is mainly associated with the liver and adipose tissue. All membrane-localized enzymes are coloured dark green in the image. First, dihydroxyacetone phosphate (or glycerone phosphate) from glycolysis is used by the cytosolic enzyme glycerol-3-phosphate dehydrogenase [NAD(+)] to synthesize sn-glycerol 3-phosphate. Second, the mitochondrial outer membrane enzyme glycerol-3-phosphate acyltransferase esterifies an acyl-group to the sn-1 position of sn-glycerol 3-phosphate to form 1-acyl-sn-glycerol 3-phosphate (lysophosphatidic acid or LPA). The next three steps are localized to the endoplasmic reticulum membrane. The enzyme 1-acyl-sn-glycerol-3-phosphate acyltransferase converts LPA into phosphatidic acid (1,2-diacyl-sn-glycerol 3-phosphate) by esterifying an acyl-group to the sn-2 position of the glycerol backbone. Next, magnesium-dependent phosphatidate phosphatase catalyzes the conversion of phosphatidic acid into diacylglycerol. Last, the enzyme diacylglycerol O-acyltransferase synthesizes triacylglycerol from diacylglycerol and a fatty acyl-CoA.

Proteins
Diacylglycerol O-acyltransferase 1 (Dgat1, Q9Z2A7); Glycerol-3-phosphate acyltransferase 1, mitochondrial (Gpam, Q61586); Phosphatidate phosphatase LPIN1 (Lpin1, Q91ZP3); 1-acyl-sn-glycerol-3-phosphate acyltransferase beta (Agpat2, Q8K3K7); Glycerol-3-phosphate dehydrogenase [NAD(+)], cytoplasmic (Gpd1, P13707)

Metabolites
Anteisotridecanoyl-CoA; Coenzyme A; DG(20:0/a-13:0/0:0); Dihydroxyacetone phosphate; Eicosanoyl-CoA; Glycerol 3-phosphate; Hydrogen Ion; Isononadecanoyl-CoA; LPA(20:0/0:0); NAD; NADH; PA(20:0/a-13:0); Phosphate; TG(20:0/a-13:0/i-19:0); Water

Reactions and transport
1. NADH + Dihydroxyacetone phosphate + Hydrogen Ion => NAD + Glycerol 3-phosphate; catalyst: Glycerol-3-phosphate dehydrogenase [NAD(+)], cytoplasmic (Gpd1)
2. Eicosanoyl-CoA + Glycerol 3-phosphate => Coenzyme A + LPA(20:0/0:0); catalyst: Glycerol-3-phosphate acyltransferase 1, mitochondrial (Gpam)
3. Transport: LPA(20:0/0:0) [Mitochondrial Outer Membrane] => LPA(20:0/0:0) [Endoplasmic Reticulum Membrane]
4. Anteisotridecanoyl-CoA + LPA(20:0/0:0) => Coenzyme A + PA(20:0/a-13:0); catalyst: 1-acyl-sn-glycerol-3-phosphate acyltransferase beta (Agpat2)
5. PA(20:0/a-13:0) + Water => Phosphate + DG(20:0/a-13:0/0:0); catalyst: Phosphatidate phosphatase LPIN1 (Lpin1)
6. Isononadecanoyl-CoA + DG(20:0/a-13:0/0:0) => Coenzyme A + TG(20:0/a-13:0/i-19:0); catalyst: Diacylglycerol O-acyltransferase 1 (Dgat1)

Linked pathways
Glycolysis via Dihydroxyacetone phosphate

References
PMID 8944226